m9-EX_glc__D_e10.0-deletion_CraContext_Model (extrevaro/e-merlin): Threonine and Lysine Metabolism
Organism: Escherichia coli str. K-12 substr. MG1655
17 reactions and 18 genes.
The model file names no subsystems; reactions are grouped by the subsystem or pathway that their identifiers have in BiGG, VMH, KEGG or MetaCyc, so a group may be only a fragment of its pathway.

1. Aspartate kinase (ASPK), EC 2.7.2.4
   L-Aspartate + ATP C10H12N5O13P3 <-> 4-Phospho-L-aspartate + ADP C10H12N5O10P2  (cytosol)
   Genes: thrA [b0002] or metL [b3940] or lysC [b4024]

2. Aspartate-semialdehyde dehydrogenase (ASAD), EC 1.2.1.11
   L-Aspartate 4-semialdehyde + NADP+ + Phosphate <-> 4-Phospho-L-aspartate + H+ + NADPH  (cytosol)
   Genes: asd [b3433]

3. L-2-amino-3-oxobutanoate decarboxylation (spontaneous) (AOBUTDs), EC 1.1.1.381
   L-2-Amino-3-oxobutanoate + H+ -> Aminoacetone + CO2  (cytosol)
   Genes: none (spontaneous)

4. Aminopropanol dehydrogenase reversible (APPLDHr), EC 1.1.1.75, 2.3.1.37
   Aminoacetone + H+ + NADH <-> 1-Aminopropan-2-ol + NAD+  (cytosol)
   Genes: gldA [b3945]

5. Homoserine dehydrogenase (NADPH) (HSDy), EC 1.1.1.3
   L-Homoserine + NADP+ <-> L-Aspartate 4-semialdehyde + H+ + NADPH  (cytosol)
   Genes: thrA [b0002] or metL [b3940]

6. Dihydrodipicolinate synthase (DHDPS)
   L-Aspartate 4-semialdehyde + Pyruvate -> 2,3-Dihydrodipicolinate + 2 H2O + H+  (cytosol)
   Genes: dapA [b2478]

7. Dihydrodipicolinate reductase (NADPH) (DHDPRy), EC 1.3.1.26
   2,3-Dihydrodipicolinate + H+ + NADPH -> NADP+ + 2,3,4,5-Tetrahydrodipicolinate  (cytosol)
   Genes: dapB [b0031]

8. Tetrahydrodipicolinate succinylase (THDPS), EC 2.3.1.117
   H2O + Succinyl-CoA + 2,3,4,5-Tetrahydrodipicolinate -> CoA + N-Succinyl-2-L-amino-6-oxoheptanedioate  (cytosol)
   Genes: dapD [b0166]

9. Succinyldiaminopimelate transaminase (SDPTA), EC 2.6.1.17
   2-Oxoglutarate + N-Succinyl-LL-2,6-diaminoheptanedioate <-> L-Glutamate + N-Succinyl-2-L-amino-6-oxoheptanedioate  (cytosol)
   Genes: argD [b3359]

10. Homoserine kinase (HSK), EC 2.7.1.39
   ATP C10H12N5O13P3 + L-Homoserine -> ADP C10H12N5O10P2 + H+ + O-Phospho-L-homoserine  (cytosol)
   Genes: thrB [b0003]

11. Threonine synthase (THRS), EC 4.2.3.1
   H2O + O-Phospho-L-homoserine -> Phosphate + L-Threonine  (cytosol)
   Genes: thrC [b0004]

12. Threonine aldolase (THRA), EC 4.1.2.48, 4.1.2.5
   L-Threonine -> Acetaldehyde + Glycine  (cytosol)
   Genes: ltaE [b0870] or glyA [b2551]

13. Succinyl-diaminopimelate desuccinylase (SDPDS), EC 3.5.1.18
   H2O + N-Succinyl-LL-2,6-diaminoheptanedioate -> LL-2,6-Diaminoheptanedioate + Succinate  (cytosol)
   Genes: dapE [b2472]

14. Diaminopimelate epimerase (DAPE), EC 5.1.1.7
   LL-2,6-Diaminoheptanedioate <-> Meso-2,6-Diaminoheptanedioate  (cytosol)
   Genes: dapF [b3809]

15. Diaminopimelate decarboxylase (DAPDC), EC 4.1.1.20
   Meso-2,6-Diaminoheptanedioate + H+ -> CO2 + L-Lysine  (cytosol)
   Genes: lysA [b2838]

16. Lysine decarboxylase (LYSDC), EC 4.1.1.18
   H+ + L-Lysine -> 1,5-Diaminopentane + CO2  (cytosol)
   Genes: ldcC [b0186] or cadA [b4131]

17. L-allo-Threonine Aldolase (THRA2)
   L-Allo-threonine -> Acetaldehyde + Glycine  (cytosol)
   Genes: ltaE [b0870] or glyA [b2551]